One subsystem of AGORA2 Streptococcus sanguinis VMC66, a genome-scale metabolic model of Streptococcus sanguinis VMC66, version 2.01: 4 reactions and 7 genes.

1. Oxaloacetate Decarboxylase, EC 1.1.1.38, 1.1.1.40, 4.1.1.-, 4.1.1.3
   H+ + Oxaloacetate -> CO2 + Pyruvate  (cytosol)
   Genes: HMPREF9398_RS01040 or WP_002896611.1

2. ATP:(R)-Glycerate 3-Phosphotransferase Ec:2.7.1.31
   ATP + D-glycerate -> 3-Phospho-D-glycerate + ADP + H+  (cytosol)
   Genes: (WP_002895864.1 or HMPREF9398_RS07685 or HMPREF9398_RS03530) or HMPREF9398_RS05815

3. Isocitrate:NADP+ Oxidoreductase (Decarboxylating) Ec:1.1.1.42
   Isocitrate + NADP+ <-> oxalatosuccinate(3-) + H+ + NADPH  (cytosol)
   Genes: HMPREF9398_RS02725

4. Oxalosuccinate:NADP+ Oxidoreductase (Decarboxylating) Ec:1.1.1.42
   oxalatosuccinate(3-) + H+ -> 2-Oxoglutarate + CO2  (cytosol)
   Genes: HMPREF9398_RS02725

Genes: HMPREF9398_RS01040, WP_002896611.1, HMPREF9398_RS02725, WP_002895864.1, HMPREF9398_RS07685, HMPREF9398_RS03530, HMPREF9398_RS05815

Subsystem: Unassigned